Nitrogen metabolism in Prevotella micans F0438
Subsystem of 883158.3 (emmamglass/ProbioticsAndWomensHealth), a genome-scale metabolic model of Prevotella micans F0438. It holds 4 reactions and 8 genes.
The model file names no subsystems; reactions are grouped by the subsystem or pathway that their identifiers have in BiGG, VMH, KEGG or MetaCyc, so a group may be only a fragment of its pathway.
The model names genes by KEGG entries, such as pdn:HMPREF9137_1361. These are probably homologs, not this organism's own genes.

1. ATP:carbamate phosphotransferase (rxn01016_c), EC 2.7.2.2
   Carbamate + ATP <=> ADP + Carbamoylphosphate  (cytosol)
   Genes: pdn:HMPREF9137_1361 or haxi:HAALTHF_04080n or pit:PIN17_A1327

2. reduced ferredoxin:dinitrogen oxidoreductase (ATP-hydrolysing) (rxn06874_c), EC 1.18.6.1
   N2 + 8 Reducedferredoxin + 16 H2O + 16 ATP <=> 8 Oxidizedferredoxin + H2 + 16 ADP + 16 Phosphate + 2 NH3 + 6 H+  (cytosol)
   Genes: cki:Calkr_1798

3. ammonia:ferricytochrome-c oxidoreductase (rxn03978_c), EC 1.7.2.2
   6 Cytochrome c3+ + 2 H2O + NH3 <=> Nitrite + 6 Cytochrome c2+ + 7 H+  (cytosol)
   Genes: poc:NCTC13071_01845 or adp:NCTC12871_01190 or pje:CRM71_03995

4. Hydroxylamine Reductase (Nadh) (rxn27936_c), EC 1.7.1.10, 1.7.99.1
   Hydroxylamine + NADH + 2 H+ => H2O + NAD + NH3  (cytosol)
   Genes: metc:MTCT_1320

Genes: pdn:HMPREF9137_1361, haxi:HAALTHF_04080n, pit:PIN17_A1327, cki:Calkr_1798, poc:NCTC13071_01845, adp:NCTC12871_01190, pje:CRM71_03995, metc:MTCT_1320